One subsystem of Gut microbiome atlas model msp_0274, a genome-scale metabolic model of Sellimonas intestinalis == Drancourtella massiliensis (metagenomic species pangenome msp_0274): 30 reactions.
The model file names no subsystems; reactions are grouped by the subsystem or pathway that their identifiers have in BiGG, VMH, KEGG or MetaCyc, so a group may be only a fragment of its pathway.

1. serine O-acetyltransferase, EC 2.3.1.30
   Acetyl-CoA + L-Serine => CoA + O-Acetyl-L-serine  (cytosol)

2. O3-Acetyl-L-serine acetate-lyase (adding hydrogen sulfide), EC 2.5.1.47, 2.5.1.65, 4.2.99.8
   H2S + O-Acetyl-L-serine => Acetate + H+ + L-Cysteine  (cytosol)

3. O-Acetyl-L-homoserine succinate-lyase (adding cysteine), EC 2.5.1.49, 4.2.99.9
   L-Cysteine + O-Acetyl-L-homoserine <=> Acetate + Cystathionine  (cytosol)

4. L-Cysteine L-homocysteine-lyase (deaminating), EC 4.1.99.1, 4.4.1.1, 4.4.1.8
   H2O + L-Cysteine => NH3 + Pyruvate + H2S  (cytosol)

5. L-Cystine Lysteine-lyase (deaminating), EC 4.4.1.1, 4.4.1.8
   H2O + L-Cystine <=> NH3 + Pyruvate + Thiocysteine  (cytosol)

6. O-Acetyl-L-homoserine acetate-lyase (adding methanethiol), EC 2.5.1.49, 4.2.99.8, 4.2.99.10
   H2S + O-Acetyl-L-homoserine => Acetate + H+ + Homocysteine  (cytosol)

7. S-Adenosyl-L-homocysteine hydrolase, EC 3.3.1.1
   Adenosine + Homocysteine => H2O + S-Adenosyl-homocysteine  (cytosol)

8. S-Adenosyl-L-homocysteine homocysteinylribohydrolase, EC 3.2.2.9
   H2O + S-Adenosyl-homocysteine <=> Adenine + S-Ribosylhomocysteine  (cytosol)

9. Methylthioadenosine methylthioribohydrolase, EC 3.2.2.16, 3.2.2.9
   H2O + 5-Methylthioadenosine <=> Adenine + 5-Methylthio-D-ribose  (cytosol)

10. 5-Methyltetrahydrofolate:L-homocysteine S-methyltransferase, EC 2.1.1.13, 2.1.1.14
   5-Methyltetrahydrofolate + Homocysteine => L-Methionine + Tetrahydrofolate  (cytosol)

11. ATP:L-methione S-adenosyltransferase, EC 2.5.1.6
   H2O + ATP + L-Methionine <=> Phosphate + PPi + S-Adenosyl-L-methionine  (cytosol)

12. S-Adenosyl-L-methionine:DNA (cytosine-5-)-methyltransferase, EC 2.1.1.37
   S-Adenosyl-L-methionine + DNA cytosine => S-Adenosyl-homocysteine + H+ + DNA 5-methylcytosine  (cytosol)

13. L-Methionine methanethiol-lyase (deaminating), EC 4.4.1.11
   H2O + L-Methionine <=> NH3 + 2-Oxobutyrate + MTTL  (cytosol)

14. O-Succinyl-L-homoserine succinate-lyase (adding cysteine), EC 2.5.1.48, 4.2.99.9, 2.5.1.-
   H2S + O-Succinyl-L-homoserine => Succinate + H+ + Homocysteine  (cytosol)

15. L-Cysteine:oxygen oxidoreductase, EC 1.13.11.20
   O2 + L-Cysteine => H+ + 3-Sulfinoalanine  (cytosol)

16. L-Cysteine:2-oxoglutarate aminotransferase, EC 2.6.1.3, 2.6.1.1
   2-Oxoglutarate + L-Cysteine <=> L-Glutamate + Mercaptopyruvate  (cytosol)

17. L-Cysteate:2-oxoglutarate aminotransferase, EC 2.6.1.1
   2-Oxoglutarate + L-Cysteate <=> L-Glutamate + 3-Sulfopyruvate  (cytosol)

18. 3-Sulfino-L-alanine:2-oxoglutarate aminotransferase, EC 2.6.1.1
   L-Glutamate + 3-Sulfinopyruvate => 2-Oxoglutarate + 3-Sulfinoalanine  (cytosol)

19. 3-Mercaptolactate:NAD+ oxidoreductase, EC 1.1.1.27
   NADH + H+ + Mercaptopyruvate => NAD + 3-Mercaptolactate  (cytosol)

20. L-Serine hydro-lyase (deaminating), EC 4.3.1.17
   L-Serine <=> H2O + Dehydroalanine  (cytosol)

21. Acetyl-CoA:L-homoserine O-acetyltransferase, EC 2.3.1.31
   Acetyl-CoA + L-Homoserine => CoA + O-Acetyl-L-homoserine  (cytosol)

22. O-Acetyl-L-homoserine acetate-lyase (adding methanethiol), EC 2.5.1.49
   H2S2O3 + O-Acetyl-L-homoserine + trdrd => Acetate + Sulfite + Homocysteine + trdox  (cytosol)

23. Succinyl-CoA:L-homoserine O-succinyltransferase, EC 2.3.1.46
   Succinyl-CoA + L-Homoserine => CoA + O-Succinyl-L-homoserine  (cytosol)

24. O-Succinyl-L-homoserine succinate-lyase (adding cysteine), EC 2.5.1.48, 4.2.99.9
   H2O + O-Succinyl-L-homoserine => NH3 + Succinate + H+ + 2-Oxobutyrate  (cytosol)

25. D-Cysteine sulfide-lyase (deaminating), EC 4.4.1.15
   H2O + D-Cysteine => NH3 + Pyruvate + H2S  (cytosol)

26. S-Adenosylmethioninamine:putrescine 3-aminopropyltransferase, EC 2.5.1.16
   Putrescine + S-Adenosylmethioninamine => H+ + 5-Methylthioadenosine + Spermidine  (cytosol)

27. S-Adenosylmethioninamine:putrescine 3-aminopropyltransferase, EC 2.5.1.16, 2.5.1.22
   Spermidine + S-Adenosylmethioninamine => H+ + 5-Methylthioadenosine + Spermine  (cytosol)

28. 2,3-diketo-5-methylthiopentyl-1-phosphate enolase, EC 3.1.3.77
   2,3-diketo5-methylthio-1-phosphopentane <=> H+ + 2-Hydroxy-3-keto-5-methylthiopentenyl-1-phosphate  (cytosol)

29. L-methionine:oxidized-thioredoxin S-oxidoreductase, EC 1.8.4.13, 1.8.4.14
   L-Methionine S-oxide + trdrd => H2O + L-Methionine + trdox  (cytosol)

30. L-cysteate bisulfite-lyase (deaminating), EC 4.4.1.25
   H2O + L-Cysteate => NH3 + Pyruvate + Sulfite  (cytosol)

Subsystem: Cysteine and methionine metabolism